Pathway: Metabolic pathways - Methanothermococcus okinawensis (part 3 of 4)
KEGG pathway mok01100
Organism: Methanothermococcus okinawensis (Prokaryotes > Archaea > Methanobacteriota > Methanothermococcus)
Derived from the reference map by orthology, which does not show that the pathway is active here.

Histidine biosynthesis, PRPP => histidine (module M00026, partly present):
5. N-(5'-Phospho-D-1'-ribulosylformimino)-5-amino-1-(5''-phospho-D-ribosyl)-4-imidazolecarboxamide <=> D-erythro-1-(Imidazol-4-yl)glycerol 3-phosphate. N-(5'-Phospho-D-1'-ribulosylformimino)-5-amino-1-(5''-phospho-D-ribosyl)-4-imidazolecarboxamide + L-Glutamine <=> D-erythro-1-(Imidazol-4-yl)glycerol 3-phosphate + 1-(5'-Phosphoribosyl)-5-amino-4-imidazolecarboxamide + L-Glutamate (R04558, EC 4.3.2.10). Catalysed by imidazole glycerol-phosphate synthase subunit HisF: Metok_0402; imidazole glycerol-phosphate synthase subunit HisH: Metok_0024.
6. D-erythro-1-(Imidazol-4-yl)glycerol 3-phosphate <=> 3-(Imidazol-4-yl)-2-oxopropyl phosphate. D-erythro-1-(Imidazol-4-yl)glycerol 3-phosphate <=> 3-(Imidazol-4-yl)-2-oxopropyl phosphate + H2O (R03457, EC 4.2.1.19). Catalysed by imidazoleglycerol-phosphate dehydratase: Metok_1135.
7. 3-(Imidazol-4-yl)-2-oxopropyl phosphate <=> L-Histidinol phosphate. L-Histidinol phosphate + 2-Oxoglutarate <=> 3-(Imidazol-4-yl)-2-oxopropyl phosphate + L-Glutamate (R03243, EC 2.6.1.9). Catalysed by histidinol-phosphate aminotransferase: Metok_0254.
8. L-Histidinol phosphate <=> L-Histidinol. Reaction R03013. No gene is listed for this step.
9. L-Histidinol <=> L-Histidinal. L-Histidinol + NAD+ <=> L-Histidinal + NADH + H+ (R03012, EC 1.1.1.23). Catalysed by histidinol dehydrogenase: Metok_1278.
10. L-Histidinal <=> L-Histidine. L-Histidinal + H2O + NAD+ <=> L-Histidine + NADH + H+ (R01163, EC 1.1.1.23). Catalysed by histidinol dehydrogenase: Metok_1278.

Lysine biosynthesis, succinyl-DAP pathway, aspartate => lysine (module M00016, partly present):
1. L-Aspartate <=> 4-Phospho-L-aspartate. Reaction R00480 (Metok_1460), as in step 1 of module M00527.
2. 4-Phospho-L-aspartate <=> L-Aspartate 4-semialdehyde. Reaction R02291 (Metok_0666), as in step 2 of module M00527.
3. L-Aspartate 4-semialdehyde <=> (2S,4S)-4-Hydroxy-2,3,4,5-tetrahydrodipicolinate. Reaction R10147 (Metok_1265), as in step 3 of module M00527.
4. (2S,4S)-4-Hydroxy-2,3,4,5-tetrahydrodipicolinate <=> 2,3,4,5-Tetrahydrodipicolinate. Reaction R04198 (Metok_1423), as in step 4 of module M00527. Alternatively: Reaction R04199 (Metok_1423), as in step 4 of module M00527.
5. 2,3,4,5-Tetrahydrodipicolinate <=> N-Succinyl-2-L-amino-6-oxoheptanedioate. Reaction R04365. No gene is listed for this step.
6. N-Succinyl-2-L-amino-6-oxoheptanedioate <=> N-Succinyl-LL-2,6-diaminoheptanedioate. N-Succinyl-LL-2,6-diaminoheptanedioate + 2-Oxoglutarate <=> N-Succinyl-2-L-amino-6-oxoheptanedioate + L-Glutamate (R04475, EC 2.6.1.17). Catalysed by acetylornithine/N-succinyldiaminopimelate aminotransferase: Metok_0857.
7. N-Succinyl-LL-2,6-diaminoheptanedioate <=> LL-2,6-Diaminoheptanedioate. N-Succinyl-LL-2,6-diaminoheptanedioate + H2O <=> Succinate + LL-2,6-Diaminoheptanedioate (R02734, EC 3.5.1.18). Catalysed by succinyl-diaminopimelate desuccinylase: Metok_0433.
8. LL-2,6-Diaminoheptanedioate <=> meso-2,6-Diaminoheptanedioate. Reaction R02735 (Metok_0134), as in step 6 of module M00527.
9. meso-2,6-Diaminoheptanedioate <=> L-Lysine. Reaction R00451 (Metok_0137), as in step 7 of module M00527.

Cobalamin biosynthesis, aerobic, uroporphyrinogen III => precorrin 2 => cobyrinate a,c-diamide (module M00925, partly present):
1. Uroporphyrinogen III <=> Precorrin 2. Reaction R03194 (Metok_1280), as in step 1 of module M00924.
2. Precorrin 2 <=> Precorrin 3A. S-Adenosyl-L-methionine + Precorrin 2 <=> S-Adenosyl-L-homocysteine + Precorrin 3A + H+ (R03948, EC 2.1.1.130). Catalysed by precorrin-2/cobalt-factor-2 C20-methyltransferase: Metok_0257.
3. Precorrin 3A <=> Precorrin 3B. Reaction R05217. No gene is listed for this step.
4. Precorrin 3B <=> Precorrin 4. S-Adenosyl-L-methionine + Precorrin 3B <=> S-Adenosyl-L-homocysteine + Precorrin 4 (R05180, EC 2.1.1.131). Catalysed by precorrin-3B C17-methyltransferase / cobalt-factor III methyltransferase: Metok_0384.
5. Precorrin 4 <=> Precorrin 5. S-Adenosyl-L-methionine + Precorrin 4 <=> S-Adenosyl-L-homocysteine + Precorrin 5 (R05181, EC 2.1.1.133). Catalysed by precorrin-4/cobalt-precorrin-4 C11-methyltransferase: Metok_0673.
6. Precorrin 5 <=> Precorrin 6X. Reaction R05219. No gene is listed for this step.
7. Precorrin 6X <=> Precorrin 6Y. Precorrin 6Y + NADP+ <=> Precorrin 6X + NADPH + H+ (R05150, EC 1.3.1.54). Catalysed by precorrin-6A/cobalt-precorrin-6A reductase: Metok_0153.
8. Precorrin 6Y <=> Precorrin 8X. Reaction R05149. No gene is listed for this step.
9. Precorrin 8X <=> Hydrogenobyrinate (R05177, EC 5.4.99.61). Catalysed by precorrin-8X/cobalt-precorrin-8 methylmutase: Metok_1486.
10. Hydrogenobyrinate <=> Hydrogenobyrinate a,c diamide. Hydrogenobyrinate + 2 L-Glutamine + 2 ATP + 2 H2O <=> Hydrogenobyrinate a,c diamide + 2 Orthophosphate + 2 L-Glutamate + 2 ADP (R05224, EC 6.3.5.9). Catalysed by cobyrinic acid a,c-diamide synthase: Metok_0060.
11. Hydrogenobyrinate a,c diamide <=> Cob(II)yrinate a,c diamide. Hydrogenobyrinate a,c diamide + Cobalt ion + ATP + H2O <=> Cob(II)yrinate a,c diamide + Orthophosphate + ADP + H+ (R05227, EC 6.6.1.2). Catalysed by cobaltochelatase CobN: Metok_0803, Metok_1167.

Siroheme biosynthesis, glutamyl-tRNA => siroheme (module M00846, partly present):
1. L-Glutamyl-tRNA(Glu) <=> (S)-4-Amino-5-oxopentanoate. L-Glutamyl-tRNA(Glu) + NADPH + H+ <=> (S)-4-Amino-5-oxopentanoate + tRNA(Glu) + NADP+ (R04109, EC 1.2.1.70). Catalysed by glutamyl-tRNA reductase: Metok_0975.
2. (S)-4-Amino-5-oxopentanoate <=> 5-Aminolevulinate. 5-Aminolevulinate <=> (S)-4-Amino-5-oxopentanoate (R02272, EC 5.4.3.8). Catalysed by glutamate-1-semialdehyde 2,1-aminomutase: Metok_0827.
3. 5-Aminolevulinate <=> Porphobilinogen. 2 5-Aminolevulinate <=> Porphobilinogen + 2 H2O (R00036, EC 4.2.1.24). Catalysed by porphobilinogen synthase: Metok_0528.
4. Porphobilinogen <=> Hydroxymethylbilane. 4 Porphobilinogen + H2O <=> Hydroxymethylbilane + 4 Ammonia (R00084, EC 2.5.1.61). Catalysed by hydroxymethylbilane synthase: Metok_0592.
5. Hydroxymethylbilane <=> Uroporphyrinogen III. Hydroxymethylbilane <=> Uroporphyrinogen III + H2O (R03165, EC 4.2.1.75). Catalysed by uroporphyrinogen-III synthase: Metok_1433.
6. Uroporphyrinogen III <=> Precorrin 2. Reaction R03194 (Metok_1280), as in step 1 of module M00924.
7. Precorrin 2 <=> Sirohydrochlorin. Reaction R03947 (Metok_0974), as in step 2 of module M00924.
8. Sirohydrochlorin <=> Siroheme. Reaction R02864. No gene is listed for this step.

NAD biosynthesis, aspartate => quinolinate => NAD (module M00115, partly present):
1. L-Aspartate <=> Iminoaspartate. L-Aspartate + NAD+ <=> Iminoaspartate + NADH + H+ (R07410, EC 1.4.1.21). Catalysed by aspartate dehydrogenase: Metok_0075. Alternatively: L-Aspartate + NADP+ <=> Iminoaspartate + NADPH + H+ (R07407, EC 1.4.1.21). Catalysed by aspartate dehydrogenase: Metok_0075.
2. Iminoaspartate <=> Quinolinate. Quinolinate + 2 H2O + Orthophosphate <=> Iminoaspartate + Glycerone phosphate (R04292, EC 2.5.1.72). Catalysed by quinolinate synthase: Metok_1132.
3. Quinolinate <=> Nicotinate D-ribonucleotide. Nicotinate D-ribonucleotide + Diphosphate + CO2 <=> Quinolinate + 5-Phospho-alpha-D-ribose 1-diphosphate (R03348, EC 2.4.2.19). Catalysed by nicotinate-nucleotide pyrophosphorylase (carboxylating): Metok_1273.
4. Nicotinate D-ribonucleotide <=> Deamino-NAD+. ATP + Nicotinate D-ribonucleotide <=> Diphosphate + Deamino-NAD+ (R03005, EC 2.7.7.1). Catalysed by nicotinamide-nucleotide adenylyltransferase: Metok_0288.
5. Deamino-NAD+ <=> NAD+. ATP + Deamino-NAD+ + Ammonia <=> AMP + Diphosphate + NAD+ (R00189, EC 6.3.1.5). Catalysed by NAD+ synthase: Metok_1396.

Coenzyme A biosynthesis, archaea, 2-oxoisovalerate => 4-phosphopantoate => CoA (module M00914, partly present):
1. 3-Methyl-2-oxobutanoic acid <=> 2-Dehydropantoate. Reaction R01226. No gene is listed for this step.
2. 2-Dehydropantoate <=> (R)-Pantoate. Reaction R02472. No gene is listed for this step.
3. (R)-Pantoate <=> (R)-4-Phosphopantoate. ATP + (R)-Pantoate <=> ADP + (R)-4-Phosphopantoate (R09378, EC 2.7.1.169). Catalysed by pantoate kinase: Metok_1536.
4. (R)-4-Phosphopantoate <=> D-4'-Phosphopantothenate. ATP + (R)-4-Phosphopantoate + beta-Alanine <=> AMP + Diphosphate + D-4'-Phosphopantothenate (R09379, EC 6.3.2.36). Catalysed by 4-phosphopantoate---beta-alanine ligase: Metok_1341.
5. D-4'-Phosphopantothenate <=> (R)-4'-Phosphopantothenoyl-L-cysteine. CTP + D-4'-Phosphopantothenate + L-Cysteine <=> CMP + Diphosphate + (R)-4'-Phosphopantothenoyl-L-cysteine (R04231, EC 6.3.2.5). Catalysed by phosphopantothenoylcysteine decarboxylase / phosphopantothenate---cysteine ligase: Metok_0995.
6. (R)-4'-Phosphopantothenoyl-L-cysteine <=> Pantetheine 4'-phosphate. (R)-4'-Phosphopantothenoyl-L-cysteine <=> Pantetheine 4'-phosphate + CO2 (R03269, EC 4.1.1.36). Catalysed by phosphopantothenoylcysteine decarboxylase / phosphopantothenate---cysteine ligase: Metok_0995.
7. Pantetheine 4'-phosphate <=> Dephospho-CoA. ATP + Pantetheine 4'-phosphate <=> Diphosphate + Dephospho-CoA (R03035, EC 2.7.7.3). Catalysed by pantetheine-phosphate adenylyltransferase: Metok_0598.
8. Dephospho-CoA <=> CoA. GTP + Dephospho-CoA <=> GDP + CoA (R12608, EC 2.7.1.237). Catalysed by GTP-dependent dephospho-CoA kinase: Metok_0224.

Shikimate pathway, phosphoenolpyruvate + erythrose-4P => chorismate (module M00022, partly present):
1. Phosphoenolpyruvate + D-Erythrose 4-phosphate <=> 2-Dehydro-3-deoxy-D-arabino-heptonate 7-phosphate. Reaction R01826. No gene is listed for this step.
2. 2-Dehydro-3-deoxy-D-arabino-heptonate 7-phosphate <=> 3-Dehydroquinate. Reaction R03083. No gene is listed for this step.
3. 3-Dehydroquinate <=> 3-Dehydroshikimate. 3-Dehydroquinate <=> 3-Dehydroshikimate + H2O (R03084, EC 4.2.1.10). Catalysed by 3-dehydroquinate dehydratase I: Metok_1587.
4. 3-Dehydroshikimate <=> Shikimate. Shikimate + NADP+ <=> 3-Dehydroshikimate + NADPH + H+ (R02413, EC 1.1.1.25). Catalysed by shikimate dehydrogenase: Metok_1372.
5. Shikimate <=> Shikimate 3-phosphate. ATP + Shikimate <=> ADP + Shikimate 3-phosphate (R02412, EC 2.7.1.71). Catalysed by shikimate kinase: Metok_0258.
6. Shikimate 3-phosphate <=> 5-O-(1-Carboxyvinyl)-3-phosphoshikimate. Phosphoenolpyruvate + Shikimate 3-phosphate <=> Orthophosphate + 5-O-(1-Carboxyvinyl)-3-phosphoshikimate (R03460, EC 2.5.1.19). Catalysed by 3-phosphoshikimate 1-carboxyvinyltransferase: Metok_1130.
7. 5-O-(1-Carboxyvinyl)-3-phosphoshikimate <=> Chorismate. 5-O-(1-Carboxyvinyl)-3-phosphoshikimate <=> Chorismate + Orthophosphate (R01714, EC 4.2.3.5). Catalysed by chorismate synthase: Metok_1144.

Pyrimidine deoxyribonucleotide biosynthesis, UDP => dTTP (module M00938, partly present):
1. UDP <=> dUDP. Reaction R02018. No gene is listed for this step.
2. dUDP <=> dUTP. ATP + dUDP <=> ADP + dUTP (R02331, EC 2.7.4.6). Catalysed by nucleoside-diphosphate kinase: Metok_1512.
3. dUTP <=> dUMP. dUTP + H2O <=> dUMP + Diphosphate (R02100, EC 3.6.1.23). Catalysed by dUTP diphosphatase: Metok_0664.
4. dUMP <=> dTMP. dUMP + 5,10-Methylenetetrahydrofolate <=> Dihydrofolate + dTMP (R02101, EC 2.1.1.45). Catalysed by thymidylate synthase: Metok_0893.
5. dTMP <=> dTDP. ATP + dTMP <=> ADP + dTDP (R02094, EC 2.7.4.9). Catalysed by dTMP kinase: Metok_0124.
6. dTDP <=> dTTP. ATP + dTDP <=> ADP + dTTP (R02093, EC 2.7.4.6). Catalysed by nucleoside-diphosphate kinase: Metok_1512.

Riboflavin biosynthesis, fungi, GTP => riboflavin/FMN/FAD (module M00911, partly present):
1. GTP <=> 2,5-Diamino-6-(5-phospho-D-ribosylamino)pyrimidin-4(3H)-one. Reaction R00425. No gene is listed for this step.
2. 2,5-Diamino-6-(5-phospho-D-ribosylamino)pyrimidin-4(3H)-one => 2,5-Diamino-6-(5-phospho-D-ribitylamino)pyrimidin-4(3H)-one. 2,5-Diamino-6-(5-phospho-D-ribosylamino)pyrimidin-4(3H)-one + NADH + H+ <=> 2,5-Diamino-6-(5-phospho-D-ribitylamino)pyrimidin-4(3H)-one + NAD+ (R09375, EC 1.1.1.302). Catalysed by 2,5-diamino-6-(ribosylamino)-4(3H)-pyrimidinone 5'-phosphate reductase: Metok_1394. Alternatively: 2,5-Diamino-6-(5-phospho-D-ribosylamino)pyrimidin-4(3H)-one + NADPH + H+ <=> 2,5-Diamino-6-(5-phospho-D-ribitylamino)pyrimidin-4(3H)-one + NADP+ (R09376, EC 1.1.1.302). Catalysed by 2,5-diamino-6-(ribosylamino)-4(3H)-pyrimidinone 5'-phosphate reductase: Metok_1394.
3. 2,5-Diamino-6-(5-phospho-D-ribitylamino)pyrimidin-4(3H)-one <=> 5-Amino-6-(5'-phospho-D-ribitylamino)uracil. Reaction R09377. No gene is listed for this step.
4. 5-Amino-6-(5'-phospho-D-ribitylamino)uracil <=> 5-Amino-6-(1-D-ribitylamino)uracil. Reaction R07280. No gene is listed for this step.
5. New starting compound: D-Ribulose 5-phosphate <=> L-3,4-Dihydroxybutan-2-one 4-phosphate. D-Ribulose 5-phosphate <=> L-3,4-Dihydroxybutan-2-one 4-phosphate + Formate (R07281, EC 4.1.99.12). Catalysed by 3,4-dihydroxy 2-butanone 4-phosphate synthase: Metok_0519.
6. 5-Amino-6-(1-D-ribitylamino)uracil + L-3,4-Dihydroxybutan-2-one 4-phosphate <=> 6,7-Dimethyl-8-(D-ribityl)lumazine. 5-Amino-6-(1-D-ribitylamino)uracil + L-3,4-Dihydroxybutan-2-one 4-phosphate <=> 6,7-Dimethyl-8-(D-ribityl)lumazine + 2 H2O + Orthophosphate (R04457, EC 2.5.1.78). Catalysed by 6,7-dimethyl-8-ribityllumazine synthase: Metok_1346.
7. 6,7-Dimethyl-8-(D-ribityl)lumazine <=> Riboflavin. 2 6,7-Dimethyl-8-(D-ribityl)lumazine <=> Riboflavin + 5-Amino-6-(1-D-ribitylamino)uracil (R00066, EC 2.5.1.9). Catalysed by riboflavin synthase: Metok_0520.
8. Riboflavin <=> FMN. Reaction R00549. No gene is listed for this step.
9. FMN <=> FAD. ATP + FMN <=> Diphosphate + FAD (R00161, EC 2.7.7.2). Catalysed by FAD synthetase: Metok_1060.

Methanofuran biosynthesis (module M00935, partly present):
1. D-Glyceraldehyde 3-phosphate <=> (5-Formylfuran-3-yl)methyl phosphate. (5-Formylfuran-3-yl)methyl phosphate + Orthophosphate + 2 H2O <=> 2 D-Glyceraldehyde 3-phosphate (R10935, EC 4.2.3.153). Catalysed by (5-formylfuran-3-yl)methyl phosphate synthase: Metok_1018.
2. (5-Formylfuran-3-yl)methyl phosphate <=> [5-(Aminomethyl)furan-3-yl]methyl phosphate. Reaction R11038. No gene is listed for this step.
3. [5-(Aminomethyl)furan-3-yl]methyl phosphate <=> [5-(Aminomethyl)furan-3-yl]methyl diphosphate. [5-(Aminomethyl)furan-3-yl]methyl phosphate + ATP <=> [5-(Aminomethyl)furan-3-yl]methyl diphosphate + ADP (R11039, EC 2.7.4.31). Catalysed by 5-(aminomethyl)-3-furanmethanol phosphate kinase: Metok_0766.
4. New starting compound: L-Tyrosine <=> Tyramine. L-Tyrosine <=> Tyramine + CO2 (R00736, EC 4.1.1.25). Catalysed by tyrosine decarboxylase / aspartate 1-decarboxylase: Metok_0539.
5. Tyramine <=> gamma-Glutamyltyramine. ATP + Tyramine + L-Glutamate <=> ADP + Orthophosphate + gamma-Glutamyltyramine (R10902, EC 6.3.4.24). Catalysed by tyramine---L-glutamate ligase: Metok_1374.
6. [5-(Aminomethyl)furan-3-yl]methyl diphosphate + gamma-Glutamyltyramine <=> (4-{4-[2-(gamma-L-Glutamylamino)ethyl]phenoxymethyl}furan-2-yl)methanamine. [5-(Aminomethyl)furan-3-yl]methyl diphosphate + gamma-Glutamyltyramine <=> (4-{4-[2-(gamma-L-Glutamylamino)ethyl]phenoxymethyl}furan-2-yl)methanamine + Diphosphate (R11040, EC 2.5.1.131). Catalysed by (4-(4-[2-(gamma-L-glutamylamino)ethyl]phenoxymethyl)furan-2-yl)methanamine synthase: Metok_0884.

Guanine ribonucleotide biosynthesis, IMP => GDP,GTP (module M00050, partly present):
1. IMP <=> Xanthosine 5'-phosphate. IMP + NAD+ + H2O <=> Xanthosine 5'-phosphate + NADH + H+ (R01130, EC 1.1.1.205). Catalysed by IMP dehydrogenase: Metok_0839.
2. Xanthosine 5'-phosphate <=> GMP. ATP + Xanthosine 5'-phosphate + Ammonia <=> AMP + Diphosphate + GMP (R01230, EC 6.3.5.2). Catalysed by GMP synthase (glutamine-hydrolysing): Metok_0277, Metok_1062. Alternatively: ATP + Xanthosine 5'-phosphate + L-Glutamine + H2O <=> AMP + Diphosphate + GMP + L-Glutamate (R01231, EC 6.3.5.2). Catalysed by GMP synthase (glutamine-hydrolysing): Metok_0277, Metok_1062.
3. GMP <=> GDP. Reaction R00332. No gene is listed for this step.
4. GDP <=> GTP. ATP + GDP <=> ADP + GTP (R00330, EC 2.7.4.6). Catalysed by nucleoside-diphosphate kinase: Metok_1512.

Deoxyribonucleotide biosynthesis, ADP/GDP/CDP/UDP => dATP/dGTP/dCTP/dUTP (module M00053, partly present):
1. ADP <=> dADP. Reaction R02017. No gene is listed for this step.
2. dADP <=> dATP. ATP + dADP <=> ADP + dATP (R01137, EC 2.7.4.6). Catalysed by nucleoside-diphosphate kinase: Metok_1512.
3. New starting compound: GDP <=> dGDP. Reaction R02019. No gene is listed for this step.
4. dGDP <=> dGTP. ATP + dGDP <=> ADP + dGTP (R01857, EC 2.7.4.6). Catalysed by nucleoside-diphosphate kinase: Metok_1512.
5. New starting compound: CDP <=> dCDP. Reaction R02024. No gene is listed for this step.
6. dCDP <=> dCTP. ATP + dCDP <=> ADP + dCTP (R02326, EC 2.7.4.6). Catalysed by nucleoside-diphosphate kinase: Metok_1512.
7. New starting compound: UDP <=> dUDP. Reaction R02018. No gene is listed for this step.
8. dUDP <=> dUTP. Reaction R02331 (Metok_1512), as in step 2 of module M00938.

Phenylalanine biosynthesis, chorismate => phenylpyruvate => phenylalanine (module M00024, partly present):
1. Chorismate <=> Prephenate (R01715, EC 5.4.99.5). Catalysed by chorismate mutase: Metok_1267.
2. Prephenate <=> Phenylpyruvate. Prephenate <=> Phenylpyruvate + H2O + CO2 (R01373, EC 4.2.1.51). Catalysed by prephenate dehydratase: Metok_1525.
3. Phenylpyruvate <=> L-Phenylalanine. L-Phenylalanine + 2-Oxoglutarate <=> Phenylpyruvate + L-Glutamate (R00694, EC 2.6.1.1, 2.6.1.9). Catalysed by aspartate aminotransferase: Metok_0845; histidinol-phosphate aminotransferase: Metok_0254.

Tyrosine biosynthesis, chorismate => HPP => tyrosine (module M00025, partly present):
1. Chorismate <=> Prephenate. Reaction R01715 (Metok_1267), as in step 1 of module M00024.
2. Prephenate <=> 3-(4-Hydroxyphenyl)pyruvate. Prephenate + NAD+ <=> 3-(4-Hydroxyphenyl)pyruvate + CO2 + NADH + H+ (R01728, EC 1.3.1.12). Catalysed by prephenate dehydrogenase: Metok_0557.
3. 3-(4-Hydroxyphenyl)pyruvate <=> L-Tyrosine. L-Tyrosine + 2-Oxoglutarate <=> 3-(4-Hydroxyphenyl)pyruvate + L-Glutamate (R00734, EC 2.6.1.1, 2.6.1.9). Catalysed by aspartate aminotransferase: Metok_0845; histidinol-phosphate aminotransferase: Metok_0254.

ADP-LDmanHep biosynthesis, sedoheptulose-7P => ADP-LDmanHep (module M00064, partly present):
1. Sedoheptulose 7-phosphate <=> D-glycero-beta-D-manno-Heptose 7-phosphate (R05645, EC 5.3.1.28). Catalysed by D-sedoheptulose 7-phosphate isomerase: Metok_0037.
2. D-glycero-beta-D-manno-Heptose 7-phosphate <=> D-glycero-beta-D-manno-Heptose 1,7-bisphosphate. Reaction R05646. No gene is listed for this step.
3. D-glycero-beta-D-manno-Heptose 1,7-bisphosphate <=> D-glycero-beta-D-manno-Heptose 1-phosphate. D-glycero-beta-D-manno-Heptose 1,7-bisphosphate + H2O <=> D-glycero-beta-D-manno-Heptose 1-phosphate + Orthophosphate (R05647, EC 3.1.3.82). Catalysed by D-glycero-D-manno-heptose 1,7-bisphosphate phosphatase: Metok_0040.
4. D-glycero-beta-D-manno-Heptose 1-phosphate <=> ADP-D-glycero-beta-D-manno-heptose. Reaction R05644. No gene is listed for this step.
5. ADP-D-glycero-beta-D-manno-heptose <=> ADP-L-glycero-beta-D-manno-heptose (R05176, EC 5.1.3.20). Catalysed by ADP-L-glycero-D-manno-heptose 6-epimerase: Metok_1313.

Coenzyme F430 biosynthesis, sirohydrochlorin => coenzyme F430 (module M00836, partly present):
1. Sirohydrochlorin <=> Nickel-sirohydrochlorin. Sirohydrochlorin + Nickel(2+) <=> Nickel-sirohydrochlorin + 2 H+ (R11626, EC 4.99.1.11). Catalysed by sirohydrochlorin cobalto/nickelchelatase: Metok_0650.
2. Nickel-sirohydrochlorin <=> Nickel-sirohydrochlorin a,c-diamide. Reaction R11627. No gene is listed for this step.
3. Nickel-sirohydrochlorin a,c-diamide <=> 15,17(3)-Seco-F430-17(3)-acid. ATP + Nickel-sirohydrochlorin a,c-diamide + 3 Reduced acceptor + H2O <=> ADP + Orthophosphate + 15,17(3)-Seco-F430-17(3)-acid + 3 Acceptor (R11628, EC 6.3.3.7). Catalysed by Ni-sirohydrochlorin a,c-diamide reductive cyclase subunit CfbD: Metok_0580.
4. 15,17(3)-Seco-F430-17(3)-acid <=> Coenzyme F430. 15,17(3)-Seco-F430-17(3)-acid + ATP <=> Coenzyme F430 + ADP + Orthophosphate (R11629, EC 6.4.1.9). Catalysed by coenzyme F430 synthetase: Metok_0796.

Thiamine salvage pathway, HMP/HET => TMP (module M00899, partly present):
1. 5-(2-Hydroxyethyl)-4-methylthiazole <=> 4-Methyl-5-(2-phosphooxyethyl)thiazole. Reaction R04448. No gene is listed for this step.
2. New starting compound: 4-Amino-5-hydroxymethyl-2-methylpyrimidine <=> 4-Amino-2-methyl-5-(phosphooxymethyl)pyrimidine. ATP + 4-Amino-5-hydroxymethyl-2-methylpyrimidine <=> ADP + 4-Amino-2-methyl-5-(phosphooxymethyl)pyrimidine (R03471, EC 2.7.1.49). Catalysed by hydroxymethylpyrimidine kinase / phosphomethylpyrimidine kinase / thiamine-phosphate diphosphorylase: Metok_0333.
3. 4-Amino-2-methyl-5-(phosphooxymethyl)pyrimidine <=> 4-Amino-5-hydroxymethyl-2-methylpyrimidine diphosphate. Reaction R04509 (Metok_0333), as in step 4 of module M00896.
4. 4-Amino-5-hydroxymethyl-2-methylpyrimidine diphosphate + 4-Methyl-5-(2-phosphooxyethyl)thiazole <=> Thiamin monophosphate. 4-Amino-5-hydroxymethyl-2-methylpyrimidine diphosphate + 4-Methyl-5-(2-phosphooxyethyl)thiazole <=> Diphosphate + Thiamin monophosphate (R03223, EC 2.5.1.3). Catalysed by hydroxymethylpyrimidine kinase / phosphomethylpyrimidine kinase / thiamine-phosphate diphosphorylase: Metok_0333.

UDP-GalNAc biosynthesis, Fru-6P => UDP-GalNAc (module M01002, partly present):
1. D-Fructose 6-phosphate <=> D-Glucosamine 6-phosphate. Reaction R00768 (Metok_0990), as in step 1 of module M00909.
2. D-Glucosamine 6-phosphate <=> D-Galactosamine 6-phosphate. Reaction R12220. No gene is listed for this step.
3. D-Galactosamine 6-phosphate <=> alpha-D-Galactosamine 1-phosphate. Reaction R12221. No gene is listed for this step.
4. alpha-D-Galactosamine 1-phosphate <=> N-Acetyl-alpha-D-galactosamine 1-phosphate. Acetyl-CoA + alpha-D-Galactosamine 1-phosphate <=> CoA + N-Acetyl-alpha-D-galactosamine 1-phosphate (R12242, EC 2.3.1.276). Catalysed by UDP-N-acetylglucosamine diphosphorylase / glucose-1-phosphate thymidylyltransferase / UDP-N-acetylgalactosamine diphosphorylase / glucosamine-1-phosphate N-acetyltransferase / galactosamine-1-phosphate N-acetyltransferase: Metok_0856.
5. N-Acetyl-alpha-D-galactosamine 1-phosphate <=> UDP-N-acetyl-D-galactosamine. UTP + N-Acetyl-alpha-D-galactosamine 1-phosphate <=> Diphosphate + UDP-N-acetyl-D-galactosamine (R10183, EC 2.7.7.83). Catalysed by UDP-N-acetylglucosamine diphosphorylase / glucose-1-phosphate thymidylyltransferase / UDP-N-acetylgalactosamine diphosphorylase / glucosamine-1-phosphate N-acetyltransferase / galactosamine-1-phosphate N-acetyltransferase: Metok_0856.

Serine biosynthesis, glycerate-3P => serine (module M00020, partly present):
1. 3-Phospho-D-glycerate <=> 3-Phosphonooxypyruvate. 3-Phospho-D-glycerate + NAD+ <=> 3-Phosphonooxypyruvate + NADH + H+ (R01513, EC 1.1.1.95). Catalysed by D-3-phosphoglycerate dehydrogenase / 2-oxoglutarate reductase: Metok_1566.
2. 3-Phosphonooxypyruvate <=> O-Phospho-L-serine. Reaction R04173. No gene is listed for this step.
3. O-Phospho-L-serine <=> L-Serine. O-Phospho-L-serine + H2O <=> L-Serine + Orthophosphate (R00582, EC 3.1.3.3). Catalysed by phosphoserine phosphatase: Metok_1321.

GDP-DDmanHep biosynthesis, sedoheptulose-7P => GDP-DDmanHep (module M01028, partly present):
1. Sedoheptulose 7-phosphate <=> D-glycero-alpha-D-manno-Heptose 7-phosphate (R09769, EC 5.3.1.28). Catalysed by D-sedoheptulose 7-phosphate isomerase: Metok_0037.
2. D-glycero-alpha-D-manno-Heptose 7-phosphate <=> D-glycero-alpha-D-manno-Heptose 1,7-bisphosphate. Reaction R09770. No gene is listed for this step.
3. D-glycero-alpha-D-manno-Heptose 1,7-bisphosphate <=> D-glycero-alpha-D-manno-Heptose 1-phosphate. D-glycero-alpha-D-manno-Heptose 1,7-bisphosphate + H2O <=> D-glycero-alpha-D-manno-Heptose 1-phosphate + Orthophosphate (R09771, EC 3.1.3.83). Catalysed by D-glycero-D-manno-heptose 1,7-bisphosphate phosphatase: Metok_0040.
4. D-glycero-alpha-D-manno-Heptose 1-phosphate <=> GDP-D-glycero-alpha-D-manno-heptose. Reaction R09772. No gene is listed for this step.

Further reactions:
3-Oxohexanoyl-CoA <=> Butanoyl-CoA + Acetyl-CoA. Acetyl-CoA + Butanoyl-CoA <=> CoA + 3-Oxohexanoyl-CoA (R01177, EC 2.3.1.9). Catalysed by acetyl-CoA C-acetyltransferase: Metok_1479.
Dolichyl phosphate <=> N-Acetyl-D-glucosaminyldiphosphodolichol. UDP-N-acetyl-alpha-D-glucosamine + Dolichyl phosphate <=> UMP + N-Acetyl-D-glucosaminyldiphosphodolichol (R05969, EC 2.7.8.15). Catalysed by UDP-N-acetylglucosamine--dolichyl-phosphate N-acetylglucosaminephosphotransferase: Metok_0790.
Pyruvate <=> Phosphoenolpyruvate. ATP + Pyruvate + H2O <=> AMP + Phosphoenolpyruvate + Orthophosphate (R00199, EC 2.7.9.2). Catalysed by pyruvate, water dikinase: Metok_1096.
7,8-Dihydroneopterin <=> 6-(Hydroxymethyl)-7,8-dihydropterin. 7,8-Dihydroneopterin <=> Glycolaldehyde + 6-(Hydroxymethyl)-7,8-dihydropterin (R03504, EC 4.1.2.25). Catalysed by dihydroneopterin aldolase: Metok_0854.
6-(Hydroxymethyl)-7,8-dihydropterin <=> 6-Hydroxymethyl-7,8-dihydropterin diphosphate. ATP + 6-(Hydroxymethyl)-7,8-dihydropterin <=> AMP + 6-Hydroxymethyl-7,8-dihydropterin diphosphate (R03503, EC 2.7.6.3). Catalysed by 2-amino-4-hydroxy-6-hydroxymethyldihydropteridine diphosphokinase: Metok_0332.
L-Methionine <=> S-Adenosyl-L-methionine. Orthophosphate + Diphosphate + S-Adenosyl-L-methionine <=> ATP + L-Methionine + H2O (R00177, EC 2.5.1.6). Catalysed by S-adenosylmethionine synthetase: Metok_0334.
S-Methyl-5-thio-D-ribose 1-phosphate <=> S-Methyl-5-thio-D-ribulose 1-phosphate (R04420, EC 5.3.1.23). Catalysed by methylthioribose-1-phosphate isomerase: Metok_0231.
alpha-D-Glucose 6-phosphate <=> beta-D-Glucose 6-phosphate (R02739, EC 5.3.1.9). Catalysed by glucose-6-phosphate isomerase: Metok_1189.
L-Glutamate <=> L-Glutamyl-tRNA(Glu). tRNA(Glu) + L-Glutamate + ATP <=> L-Glutamyl-tRNA(Glu) + Diphosphate + AMP (R05578, EC 6.1.1.17). Catalysed by glutamyl-tRNA synthetase: Metok_1085.
Glycine <=> Ammonia. Glycine + Tetrahydrofolate + NAD+ <=> 5,10-Methylenetetrahydrofolate + Ammonia + CO2 + NADH + H+ (R01221, EC 1.4.1.27). Catalysed by dihydrolipoyl dehydrogenase: Metok_0996.
Adenylyl-[sulfur-carrier protein] <=> Thiocarboxy-[sulfur-carrier protein]. [Enzyme]-S-sulfanylcysteine + Adenylyl-[sulfur-carrier protein] + Reduced acceptor <=> AMP + Thiocarboxy-[sulfur-carrier protein] + [Enzyme]-cysteine + Acceptor (R07461, EC 2.8.1.4). Catalysed by tRNA uracil 4-sulfurtransferase: Metok_0498.
4-Hydroxy-3-polyprenylbenzoate <=> 2-Polyprenylphenol. 2-Polyprenylphenol + CO2 <=> 4-Hydroxy-3-polyprenylbenzoate (R04985, EC 4.1.1.98). Catalysed by flavin prenyltransferase: Metok_0962.
L-Homocysteine <=> L-Methionine. 5-Methyltetrahydropteroyltri-L-glutamate + L-Homocysteine <=> Tetrahydropteroyltri-L-glutamate + L-Methionine (R04405, EC 2.1.1.14). Catalysed by 5-methyltetrahydropteroyltriglutamate--homocysteine methyltransferase: Metok_0347.
Adenosyl cobyrinate a,c diamide <=> Adenosyl cobyrinate hexaamide. Adenosyl cobyrinate a,c diamide + 4 L-Glutamine + 4 ATP + 4 H2O <=> Adenosyl cobyrinate hexaamide + 4 L-Glutamate + 4 Orthophosphate + 4 ADP (R05225, EC 6.3.5.10). Catalysed by adenosylcobyric acid synthase: Metok_1544.
Adenosyl cobyrinate hexaamide <=> Adenosyl cobinamide. ATP + Adenosyl cobyrinate hexaamide + (R)-1-Aminopropan-2-ol <=> ADP + Orthophosphate + Adenosyl cobinamide (R07302, EC 6.3.1.10). Catalysed by adenosylcobinamide-phosphate synthase: Metok_0530.
Adenosyl cobyrinate hexaamide <=> Adenosyl cobinamide phosphate. Adenosyl cobyrinate hexaamide + D-1-Aminopropan-2-ol O-phosphate + ATP <=> Adenosyl cobinamide phosphate + ADP + Orthophosphate (R06529, EC 6.3.1.10). Catalysed by adenosylcobinamide-phosphate synthase: Metok_0530.
Adenosyl cobinamide phosphate <=> Adenosine-GDP-cobinamide. Adenosyl cobinamide phosphate + GTP <=> Adenosine-GDP-cobinamide + Diphosphate (R05222, EC 2.7.7.62). Catalysed by adenosylcobinamide-phosphate guanylyltransferase: Metok_0132.
Adenosine-GDP-cobinamide + alpha-Ribazole <=> Cobamide coenzyme. Cobamide coenzyme + GMP <=> Adenosine-GDP-cobinamide + alpha-Ribazole (R05223, EC 2.7.8.26). Catalysed by adenosylcobinamide-GDP ribazoletransferase: Metok_0753.
L-Leucine <=> 4-Methyl-2-oxopentanoate. L-Leucine + 2-Oxoglutarate <=> 4-Methyl-2-oxopentanoate + L-Glutamate (R01090, EC 2.6.1.42). Catalysed by branched-chain amino acid aminotransferase: Metok_0842.
Oxaloacetate <=> L-Aspartate. L-Aspartate + 2-Oxoglutarate <=> Oxaloacetate + L-Glutamate (R00355, EC 2.6.1.1). Catalysed by aspartate aminotransferase: Metok_0845.
Pyruvate <=> L-Alanine. L-Alanine + 2-Oxoglutarate <=> Pyruvate + L-Glutamate (R00258, EC 2.6.1.2). Catalysed by alanine-synthesizing transaminase: Metok_0205.
Indoleglycerol phosphate <=> Indole. Indoleglycerol phosphate <=> Indole + D-Glyceraldehyde 3-phosphate (R02340, EC 4.2.1.20). Catalysed by tryptophan synthase alpha chain: Metok_1077; tryptophan synthase beta chain: Metok_1078.
Nitrogen <=> Ammonia. 16 ATP + Nitrogen + 8 Reduced ferredoxin + 8 H+ + 16 H2O <=> 16 Orthophosphate + 16 ADP + 8 Oxidized ferredoxin + 2 Ammonia + Hydrogen (R05185, EC 1.18.6.1). Catalysed by nitrogenase molybdenum-iron protein alpha chain: Metok_1114, Metok_1117; nitrogenase iron protein NifH: Metok_0807, Metok_1120; nitrogenase molybdenum-iron protein beta chain: Metok_1113, Metok_1116.
7,8-Dihydroneopterin 3'-triphosphate <=> 6-Carboxy-5,6,7,8-tetrahydropterin. 7,8-Dihydroneopterin 3'-triphosphate + H2O <=> 6-Carboxy-5,6,7,8-tetrahydropterin + Acetaldehyde + Triphosphate (R09959, EC 4.1.2.50). Catalysed by 6-pyruvoyltetrahydropterin/6-carboxytetrahydropterin synthase: Metok_0873.
6-Carboxy-5,6,7,8-tetrahydropterin <=> 7-Carboxy-7-carbaguanine. 6-Carboxy-5,6,7,8-tetrahydropterin <=> 7-Carboxy-7-carbaguanine + Ammonia (R10002, EC 4.3.99.3). Catalysed by 7-carboxy-7-deazaguanine synthase: Metok_0390.
7-Carboxy-7-carbaguanine <=> 7-Cyano-7-carbaguanine. 2 ATP + Ammonia + 7-Carboxy-7-carbaguanine <=> 2 AMP + 2 Diphosphate + 7-Cyano-7-carbaguanine (R09978, EC 6.3.4.20). Catalysed by 7-cyano-7-deazaguanine synthase: Metok_1534.
D-Glucose 1-phosphate <=> UDP-glucose. UTP + D-Glucose 1-phosphate <=> Diphosphate + UDP-glucose (R00289, EC 2.7.7.9). Catalysed by UTP--glucose-1-phosphate uridylyltransferase: Metok_0057.
Tetrahydrofolate + Acetyl-CoA <=> CO + 5-Methyltetrahydrofolate. Tetrahydrofolate + Acetyl-CoA <=> 5-Methyltetrahydrofolate + CoA + CO (R10243, EC 2.1.1.258, 2.3.1.169). Catalysed by acetyl-CoA decarbonylase/synthase, CODH/ACS complex subunit delta: Metok_0141; acetyl-CoA decarbonylase/synthase, CODH/ACS complex subunit gamma: Metok_0142.
